AGORA2 Lactobacillus reuteri mlc3: Galactose metabolism
Organism: Lactobacillus reuteri mlc3
10 reactions and 18 genes.
Reactions are grouped by the subsystem they have in other AGORA2 strains.

reaction | equation | compartment | EC | gene rule | PMID
2-dehydro-3-deoxy-6-phosphogalactonate aldolase | 2-Dehydro-3-deoxy-D-galactonate 6-phosphate <=> Glyceraldehyde 3-phosphate + Pyruvate | cytoplasm | 4.1.2.21 | ECM_RS0101955 or WP_019251442.1 | -
galactose-6-phosphate isomerase | 6-Phospho-D-galactose <=> D-Tagatose 6-phosphate | cytoplasm | 5.3.1.26 | WP_019252605.1 or ECM_RS0109365 | -
3-Ketolactose galactohydrolase | 3-Ketolactose + H2O <=> 3-Keto-beta-D-galactose + beta D-glucose | cytoplasm | - | WP_019252237.1 or ECM_RS0108735 or WP_019252238.1 or WP_019252515.1 | -
b-galactosidase | H2O + Lactose => D-Galactose + D-glucose | cytoplasm | 3.2.1.23 | ECM_RS0106815 or ECM_RS0108735 or WP_019252238.1 or WP_019252515.1 or WP_019252237.1 or ECM_RS0106810 or WP_019252237.1 or WP_019252515.1 or ECM_RS0108735 or WP_019252238.1 | -
Galactokinase | ATP + D-Galactose => ADP + D-galactopyranose 1-phosphate + H+ | cytoplasm | 2.7.1.6 | ECM_RS0105200 or WP_029507866.1 | -
Galactose-1-Phosphate Uridylyltransferase | D-galactopyranose 1-phosphate + H+ + UTP <=> Diphosphate + UDP-D-galactose(2-) | cytoplasm | 2.7.7.10, 2.7.7.64 | ECM_RS0105205 or WP_019251987.1 | -
UDPglucose 4-Epimerase | UDPglucose <=> UDP-D-galactose(2-) | cytoplasm | 5.1.3.2 | ECM_RS0107060 | -
UDPglucose-Hexose-1-Phosphate Uridylyltransferase | D-galactopyranose 1-phosphate + UDPglucose <=> D-Glucose 1-phosphate + UDP-D-galactose(2-) | cytoplasm | 2.7.7.12 | - | -
UTP-Glucose-1-Phosphate Uridylyltransferase | D-Glucose 1-phosphate + H+ + UTP <=> Diphosphate + UDPglucose | cytoplasm | 2.7.7.9 | WP_019252149.1 or ECM_RS0106190 | -
1,4-Lactone hydroxyacylhydrolase | 1,4-Lactone + H2O <=> 4-Hydroxyacid + H+ | cytoplasm | - | WP_029507899.1 | -